One subsystem of 2702.466 (emmamglass/bacterialvaginosis_interactions), a genome-scale metabolic model of Gardnerella vaginalis: 5 reactions and 5 genes.
The model file names no subsystems; reactions are grouped by the subsystem or pathway that their identifiers have in BiGG, VMH, KEGG or MetaCyc, so a group may be only a fragment of its pathway.
Gene identifiers with a prefix, such as gvg:HMPREF0421_20441, appear to be sequence matches in KEGG and can belong to other species.

reaction | equation | compartment | EC | gene rule | PMID
6-Methylthiopurine 5'-Monophosphate Ribonucleotide:Diphosphate Phospho-D-Ribosyltransferase | 6-Methylmercaptopurine + PRPP ⇌ 6-Methylthioinosine-5'-monophosphate + PPi + H+ | cytosol | 2.4.2.8 | gvg:HMPREF0421_20441 | -
6-Thioinosine 5'-Monophosphate:Diphosphate Phospho-D-Ribosyltransferase | Mercaptopurine + PRPP ⇌ 6-Thioinosine 5'-monophosphate + PPi + H+ | cytosol | 2.4.2.8 | gvg:HMPREF0421_20441 | -
6-thioinosine 5'-monophosphate:NAD+ oxidoreductase | 6-Thioinosine 5'-monophosphate + H2O + NAD ⇌ 6-Thioxanthine 5'-monophosphate + NADH + H+ | cytosol | 1.1.1.205 | gvh:HMPREF9231_0768 or gvg:HMPREF0421_20943 or bed:BTURN675_524 | -
6-Thioxanthine 5'-Monophosphate:L-Glutamine Amido-Ligase (Amp-Forming) | H2O + ATP + L-Glutamine + 6-Thioxanthine 5'-monophosphate ⇌ 6-Thioguanosine monophosphate + PPi + AMP + L-Glutamate + 3 H+ | cytosol | 6.3.5.2 | gvh:HMPREF9231_0973 | -
6-Thioguanosine Monophosphate:Diphosphate Phospho-D-Ribosyltransferase | Thioguanine + PRPP ⇌ PPi + H+ + 6-Thioguanosine monophosphate | cytosol | 2.4.2.8 | gvg:HMPREF0421_20441 | -

Subsystem: Drug metabolism - other enzymes